Results_151015_negative_control_0.25_iMM904_NADcorrected_1127_FTHFLm_g_m_n_c (tlawrence3/Tasmanian-Devil), a genome-scale metabolic model of Saccharomyces cerevisiae S288C: subsystems with one or two reactions
The model file names no subsystems; reactions are grouped by the subsystem or pathway that their identifiers have in BiGG, VMH, KEGG or MetaCyc, so a group may be only a fragment of its pathway.

Starch and sucrose metabolism
- 1 3 beta D Glucan → D_Glucose in the extracellular space. Exo 1 3 beta glucan glucohydrase, encoded by SPR1 or EXG2 or EXG1.
- Maltose → 2 D_Glucose in the cytosol. Alpha glucosidase (EC 3.2.1.20), encoded by MAL32 or MAL12 or IMA4 or IMA1 or IMA3 or IMA5.

Propanoate metabolism
- 2_Hydroxybutyrate ⇌ 2_Oxobutanoate in the cytosol. 2 HydroxybutyrateNAD oxidoreductase (EC 1.1.1.27), no gene assigned.

Quinone Biosynthesis
- 3 Hexaprenyl 4 hydroxy 5 methoxybenzoate → 2 Hexaprenyl 6 methoxyphenol + CO2 in the mitochondrion. 3 Hexaprenyl 4 hydroxy 5 methoxybenzoate decarboxylase  mitochondrial (EC 4.1.1), no gene assigned.
- 3 Hexaprenyl 4 hydroxybenzoate → 3 Hexaprenyl 4 5 dihydroxybenzoate in the cytosol. 3 Hexaprenyl 4 5 dihydroxybenzoate hydroxylase  mitochondrial, no gene assigned.

Transport of unknown mechanism
- 4_Aminobenzoate [cytosol] ⇌ 4_Aminobenzoate [extracellular space]. 4 Aminobenzoate mitochondrial transport via diffusion, no gene assigned.

Heme Biosynthesis
- 5 Amino 4 oxopentanoate [cytosol] ⇌ 5 Amino 4 oxopentanoate [mitochondrion]. 5 Aminolevulinate mitochondrial transport, no gene assigned.
- Protoporphyrinogen_IX [cytosol] ⇌ Protoporphyrinogen_IX [mitochondrion]. Protoporphyrinogen IX mitochondrial transport, no gene assigned.

Other Amino Acid Metabolism
- 4_Acetamidobutanoate → 4_Aminobutanoate + Acetate in the cytosol. 4 acetamidobutyrate deacetylase (EC 3.5.1.63), no gene assigned.

Lysine metabolism
- 2_Oxoadipate + L_Glutamate ⇌ L 2 Aminoadipate + 2_Oxoglutarate in the cytosol. 2 aminoadipate transaminase (EC 2.6.1.39), no gene assigned.

Riboflavin metabolism
- FMN → Riboflavin in the extracellular space. Acid phosphatase  extracellular  secreted (EC 3.1.3.102, 3.1.3.2), encoded by PHO5 or PHO11.

Urea cycle/amino group metabolism
- N Acetyl L glutamyl 5 phosphate → N Acetyl L glutamate 5 semialdehyde in the mitochondrion. N acetyl g glutamyl phosphate reductase  irreversible  mitochondrial (EC 1.2.1.38), encoded by ARG56.
- CO2 ⇌ Bicarbonate in the mitochondrion. HCO3 equilibration reaction (EC 4.2.1.1), no gene assigned.

IMP Biosynthesis
- 5 amino 1 5 phospho D ribosyl imidazole + CO2 ⇌ 5 amino 1 5 phospho D ribosyl imidazole 4 carboxylate in the cytosol. Phosphoribosylaminoimidazole carboxylase (EC 4.1.1.21), encoded by ADE2.

Nitrogen metabolism
- Bicarbonate + Urea ⇌ Allophanate in the cytosol. Urea carboxylase (EC 6.3.4.6), encoded by DUR12.
- Allophanate → 2 CO2 in the cytosol. Allophanate hydrolase (EC 3.5.1.54), encoded by DUR12.

Asparagine metabolism
- L_Asparagine → L_Aspartate in the extracellular space. L asparaginase  extracellular (EC 3.5.1.1, 3.5.1.38, 3.5.5.4), encoded by ASP3-4 or ASP3-3 or ASP3-2 or ASP3-1.

Glycine, serine, alanine, and threonine metabolism
- L_Aspartate → 4 Phospho L aspartate in the cytosol. R_ASPKi, encoded by HOM3.

Butanoate metabolism
- R R 2 3 Butanediol ⇌ R Acetoin in the cytosol. R R  butanediol dehydrogenase (EC 1.1.1.4), encoded by BDH1.
- CO2 ⇌ Bicarbonate in the cytosol. HCO3 equilibration reaction (EC 4.2.1.1), no gene assigned.

Steroid biosynthesis
- Ergosta 5 7 22 24 28 tetraen 3beta ol → Ergosterol in the endoplasmic reticulum. C s24 sterol reductase  endoplamic reticular (EC 1.3.1.71), encoded by ERG4.

Glycerophospholipid metabolism
- Choline → Choline_phosphate in the cytosol. Choline kinase (EC 2.7.1.32), encoded by CKI1.
- Choline_phosphate + CMP → CDPcholine in the cytosol. Choline phosphate cytididyltransferase (EC 2.7.7.15), encoded by PCT1.

Fatty acid biosynthesis
- Octadecenoyl CoA n C181CoA → Octadecynoyl CoA n C182CoA in the cytosol. Oleoyl CoA desaturase  n C181CoA   n C182CoA, no gene assigned.

Methane metabolism
- Formate → CO2 in the cytosol. Formate dehydrogenase (EC 1.2.1.2), encoded by FDH1 or FDH2 or YPL276W.

Proline Metabolism
- L Glutamate 5 semialdehyde ⇌ 1 Pyrroline 5 carboxylate in the mitochondrion. L glutamate 5 semialdehyde dehydratase  reversible  mitochondrial, no gene assigned.
- L Glutamate 5 semialdehyde → L_Glutamate in the mitochondrion. D1 pyrroline 5 carboxylate dehydrogenase  mitochondrial (EC 1.5.1.12), encoded by PUT2.

Purine synthesis
- 10_Formyltetrahydrofolate + N1 5 Phospho D ribosyl glycinamide → N2 Formyl N1 5 phospho D ribosyl glycinamide + 5 6 7 8 Tetrahydrofolate in the cytosol. R_GARFTi, encoded by ADE8.
- 5 amino 1 5 phospho D ribosyl imidazole 4 carboxylate + L_Aspartate ⇌ S 2 5 Amino 1 5 phospho D ribosyl imidazole 4 carboxamidosuccinate in the cytosol. R_PRASCS, encoded by ADE1.

Cell Envelope Biosynthesis
- D Fructose 6 phosphate + L_Glutamine → D Glucosamine 6 phosphate + L_Glutamate in the cytosol. Glutamine-fructose-6-phosphate transaminase (EC 2.6.1.16), encoded by YMR085W or GFA1 or YMR084W.

Terpenoid backbone biosynthesis
- Geranylgeranyl_diphosphate + Isopentenyl_diphosphate → all trans Pentaprenyl diphosphate in the cytosol. Geranylgeranyltranstransferase (EC 2.5.1.81), no gene assigned.

Glycine, serine and threonine metabolism
- L_Serine + 5 6 7 8 Tetrahydrofolate ⇌ Glycine + 5 10 Methylenetetrahydrofolate in the mitochondrion. Glycine hydroxymethyltransferase  reversible  mitochondrial (EC 2.1.2.1), encoded by SHM1.

Glutathione metabolism
- 2 Reduced_glutathione ⇌ Oxidized_glutathione in the cytosol. R_GTHP, encoded by GRX2 or GRX1 or GPX2 or HYR1 or GPX1.

--
- CO2 ⇌ Bicarbonate in the nucleus. HCO3 equilibrium reaction  nuclear (EC 4.2.1.1), no gene assigned.

NAD Biosynthesis
- Nicotinamide adenine dinucleotide → Nicotinamide adenine dinucleotide phosphate in the mitochondrion. NAD kinase  mitochondrial (EC 2.7.1.23), encoded by YEF1 or UTR1 or POS5.
- Nicotinamide adenine dinucleotide phosphate → Nicotinamide adenine dinucleotide in the mitochondrion. NADP phosphatase (EC 3.1.3.-, 3.1.3.1, 3.1.3.2), no gene assigned.

Purine metabolism
- IDP ⇌ ITP in the cytosol. Nucleoside diphosphate kinase  ATPIDP (EC 2.7.4.6), encoded by YNK1.

Phospholipid Metabolism
- Phosphatidylcholine yeast specific → Choline + Phosphatidate yeast specific in the cytosol. Phospholipase D  yeast specific, encoded by SPO14.

Aromatic Compounds Degradation, Phenylacetyl CoA Catabolom
- Phenylpyruvate → CO2 + Phenylacetaldehyde in the cytosol. Phenylpyruvate decarboxylase (EC 4.1.1.-, 4.1.1.43), encoded by PDC1 or PDC5 or PDC6 or ARO10.

D-Alanine metabolism
- Pyruvate [cytosol] ⇌ Pyruvate [peroxisome]. Pyruvate peroxisomal transport via proton symport, no gene assigned.

Fructose and mannose metabolism
- D_Glucose → D_Sorbitol in the cytosol. D sorbitol reductase (EC 1.1.1.19, 1.1.1.2, 1.1.1.21), encoded by GRE3.

Methionine and cysteine metabolism
- Acetyl_CoA + L_Serine → O Acetyl L serine + Coenzyme_A in the cytosol. R_SERATi, no gene assigned.

Pentose and glucuronate interconversions
- Xylitol → D_Xylulose in the cytosol. Xylitol dehydrogenase  D xyulose forming (EC 1.1.1.14, 1.1.1.9), encoded by XYL2.